miBC2022_Pumilibacter_muris_CLA_AA_M08-draft (thh32/MiMiC2): formaldehyde oxidation I
Organism: an organism or community that the file does not name
4 reactions and 1 gene.

1. D-glucose-6-phosphate aldose-ketose-isomerase (rxn00558_c0), EC 5.3.1.9
   D-glucose-6-phosphate <-> D-fructose-6-phosphate  (cytosol)
   Genes: NODE_1_length_542186_cov_348.989008_220667_221995

2. beta-D-Glucose 6-phosphate ketol-isomerase (rxn02380_c0), EC 5.3.1.9
   beta-D-Glucose 6-phosphate <-> D-fructose-6-phosphate  (cytosol)
   Genes: NODE_1_length_542186_cov_348.989008_220667_221995

3. alpha-D-Glucose 6-phosphate ketol-isomerase (rxn01977_c0), EC 5.3.1.9
   D-glucose-6-phosphate <-> beta-D-Glucose 6-phosphate  (cytosol)
   Genes: NODE_1_length_542186_cov_348.989008_220667_221995

4. alpha-D-Glucose 6-phosphate ketol-isomerase (rxn15364_c0), EC 5.3.1.9
   6-O-phosphonato-alpha-D-glucopyranose <-> 6-O-phosphonato-beta-D-fructofuranose  (cytosol)
   Genes: NODE_1_length_542186_cov_348.989008_220667_221995